C_difficile_630 (cumbof/muODE): pyruvate fermentation to butanol I
Organism: an organism or community that the file does not name
55 reactions and 20 genes.

1. Ethanol:NADP+ oxidoreductase (rxn00536_c0), EC 1.1.1.2
   NADP + Ethanol <-> H+ + NADPH + Acetaldehyde  (cytosol)
   Genes: NC_009089_1_1974 or NC_009089_1_3079 or NC_009089_1_3119 or NC_009089_1_347

2. Succinyl-CoA:acetyl-CoA C-acyltransferase (rxn00598_c0), EC 2.3.1.16, 2.3.1.9
   CoA + 3-Oxoadipyl-CoA -> Acetyl-CoA + Succinyl-CoA  (cytosol)
   Genes: NC_009089_1_1085 or NC_009089_1_2769

3. Acetyl-CoA:acetyl-CoA C-acetyltransferase (rxn00178_c0), EC 2.3.1.16, 2.3.1.9
   2 Acetyl-CoA <-> CoA + Acetoacetyl-CoA  (cytosol)
   Genes: NC_009089_1_1085 or NC_009089_1_2769

4. (S)-3-Hydroxybutanoyl-CoA:NAD+ oxidoreductase (rxn01451_c0), EC 1.1.1.35
   NAD + (S)-3-Hydroxybutyryl-CoA <-> H+ + NADH + Acetoacetyl-CoA  (cytosol)
   Genes: NC_009089_1_1084

5. acetyl-CoA:propanoyl-CoA 2-C-acetyltransferase (rxn00676_c0), EC 2.3.1.16, 2.3.1.9
   Acetyl-CoA + Propionyl-CoA <-> CoA + 2-Methylacetoacetyl-CoA  (cytosol)
   Genes: NC_009089_1_1085 or NC_009089_1_2769

6. butanoyl-CoA:acetyl-CoA C-butanoyltransferase (rxn00874_c0), EC 2.3.1.16, 2.3.1.9
   Acetyl-CoA + Butyryl-CoA <-> CoA + 3-Oxohexanoyl-CoA  (cytosol)
   Genes: NC_009089_1_1085 or NC_009089_1_2769

7. (S)-Hydroxyhexanoyl-CoA:NAD+ oxidoreductase (rxn03249_c0), EC 1.1.1.35
   NAD + (S)-Hydroxyhexanoyl-CoA <-> H+ + NADH + 3-Oxohexanoyl-CoA  (cytosol)
   Genes: NC_009089_1_1084

8. Octanoyl-CoA:acetyl-CoA C-acyltransferase (rxn02680_c0), EC 2.3.1.16, 2.3.1.9
   Acetyl-CoA + Octanoyl-CoA <-> CoA + 3-Oxodecanoyl-CoA  (cytosol)
   Genes: NC_009089_1_1085 or NC_009089_1_2769

9. (S)-Hydroxydecanoyl-CoA:NAD+ oxidoreductase (rxn03244_c0), EC 1.1.1.35
   NAD + (S)-Hydroxydecanoyl-CoA <-> H+ + NADH + 3-Oxodecanoyl-CoA  (cytosol)
   Genes: NC_009089_1_1084

10. myristoyl-CoA:acetylCoA C-myristoyltransferase (rxn02804_c0), EC 2.3.1.16, 2.3.1.9
   Acetyl-CoA + Myristoyl-CoA <-> CoA + 3-Oxopalmitoyl-CoA  (cytosol)
   Genes: NC_009089_1_1085 or NC_009089_1_2769

11. (S)-3-Hydroxyhexadecanoyl-CoA:NAD+ oxidoreductase (rxn03239_c0), EC 1.1.1.35
   NAD + (S)-3-Hydroxyhexadecanoyl-CoA <-> H+ + NADH + 3-Oxopalmitoyl-CoA  (cytosol)
   Genes: NC_009089_1_1084

12. Decanoyl-CoA:acetyl-CoA C-acyltransferase (rxn03243_c0), EC 2.3.1.16, 2.3.1.9
   Acetyl-CoA + Decanoyl-CoA <-> CoA + 3-Oxododecanoyl-CoA  (cytosol)
   Genes: NC_009089_1_1085 or NC_009089_1_2769

13. (S)-3-Hydroxydodecanoyl-CoA:NAD+ oxidoreductase (rxn03242_c0), EC 1.1.1.35
   NAD + (S)-3-Hydroxydodecanoyl-CoA <-> H+ + NADH + 3-Oxododecanoyl-CoA  (cytosol)
   Genes: NC_009089_1_1084

14. Hexanoyl-CoA:acetyl-CoA C-acyltransferase (rxn03248_c0), EC 2.3.1.16, 2.3.1.9
   Acetyl-CoA + Hexanoyl-CoA <-> CoA + 3-Oxooctanoyl-CoA  (cytosol)
   Genes: NC_009089_1_1085 or NC_009089_1_2769

15. (S)-Hydroxyoctanoyl-CoA:NAD+ oxidoreductase (rxn03246_c0), EC 1.1.1.35
   NAD + (S)-Hydroxyoctanoyl-CoA <-> H+ + NADH + 3-Oxooctanoyl-CoA  (cytosol)
   Genes: NC_009089_1_1084

16. rxn03796 (rxn03796_c0), EC 2.3.1.16, 2.3.1.9
   CoA + Benzoyl acetyl-CoA <-> H+ + Acetyl-CoA + Benzoyl-CoA  (cytosol)
   Genes: NC_009089_1_1085 or NC_009089_1_2769

17. Acyl-CoA:acetyl-CoA C-acyltransferase (rxn05831_c0), EC 2.3.1.16, 2.3.1.9
   Acetyl-CoA + Acyl-CoA <-> CoA + 3-Oxoacyl-CoA  (cytosol)
   Genes: NC_009089_1_1085 or NC_009089_1_2769

18. (3S)-3-Hydroxyacyl-CoA:NAD+ oxidoreductase (rxn06037_c0), EC 1.1.1.35
   NAD + (S)-3-Hydroxyacyl-CoA <-> H+ + NADH + 3-Oxoacyl-CoA  (cytosol)
   Genes: NC_009089_1_1084

19. pyruvate ferredoxin oxidoreductase (rxn05938_c0), EC 1.2.7.1
   H+ + CO2 + Acetyl-CoA + 2 Reducedferredoxin <-> Pyruvate + CoA + 2 Oxidizedferredoxin  (cytosol)

20. PDH2 (rxn10951_c0), EC 1.2.7.1
   2 H+ + Pyruvate + FMN + CoA -> CO2 + Acetyl-CoA + FMNH2  (cytosol)

21. Lauroyl-CoA:acetyl-CoA C-acyltransferase (rxn06510_c0), EC 2.3.1.16, 2.3.1.9
   Acetyl-CoA + Lauroyl-CoA <-> CoA + 3-Oxotetradecanoyl-CoA  (cytosol)
   Genes: NC_009089_1_1085 or NC_009089_1_2769

22. (S)-3-Hydroxytetradecanoyl-CoA:NAD+ oxidoreductase (rxn06777_c0), EC 1.1.1.35
   H+ + NADH + 3-Oxotetradecanoyl-CoA -> NAD + (S)-3-Hydroxytetradecanoyl-CoA  (cytosol)
   Genes: NC_009089_1_1084

23. rxn07681 (rxn07681_c0), EC 2.3.1.16, 2.3.1.9
   Acetyl-CoA + OPC6-CoA <-> CoA + 3-Oxo-OPC8-CoA  (cytosol)
   Genes: NC_009089_1_1085 or NC_009089_1_2769

24. rxn07680 (rxn07680_c0), EC 1.1.1.35
   NAD + 3-Hydroxy-OPC8-CoA <-> H+ + NADH + 3-Oxo-OPC8-CoA  (cytosol)
   Genes: NC_009089_1_1084

25. rxn07685 (rxn07685_c0), EC 2.3.1.16, 2.3.1.9
   Acetyl-CoA + OPC4-CoA <-> CoA + 3-Oxo-OPC6-CoA  (cytosol)
   Genes: NC_009089_1_1085 or NC_009089_1_2769

26. rxn07684 (rxn07684_c0), EC 1.1.1.35
   NAD + 3-Hydroxy-OPC6-CoA <-> H+ + NADH + 3-Oxo-OPC6-CoA  (cytosol)
   Genes: NC_009089_1_1084

27. rxn07689 (rxn07689_c0), EC 2.3.1.16, 2.3.1.9
   Acetyl-CoA + (+)-7-Isojasmonic acid CoA <-> CoA + 3-Oxo-OPC4-CoA  (cytosol)
   Genes: NC_009089_1_1085 or NC_009089_1_2769

28. rxn07688 (rxn07688_c0), EC 1.1.1.35
   NAD + 3-Hydroxy-OPC4-CoA <-> H+ + NADH + 3-Oxo-OPC4-CoA  (cytosol)
   Genes: NC_009089_1_1084

29. rxn07727 (rxn07727_c0), EC 2.3.1.16, 2.3.1.9
   Acetyl-CoA + (4Z,7Z,10Z,13Z,16Z,19Z)-Docosahexaenoyl-CoA <-> CoA + (6Z,9Z,12Z,15Z,18Z,21Z)-3-Oxotetracosahexa-6,9,12,15,18,21-enoyl-CoA  (cytosol)
   Genes: NC_009089_1_1085 or NC_009089_1_2769

30. rxn07743 (rxn07743_c0), EC 2.3.1.16, 2.3.1.9
   Acetyl-CoA + (4Z,7Z,10Z,13Z,16Z)-Docosapentaenoyl-CoA <-> CoA + (6Z,9Z,12Z,15Z,18Z)-3-Oxotetracosapenta-6,9,12,15,18-enoyl-CoA  (cytosol)
   Genes: NC_009089_1_1085 or NC_009089_1_2769

31. 7-methyl-3-oxo-6-octenoyl-CoA:acetyl-CoA C-acyltransferase (rxn07880_c0), EC 2.3.1.16, 2.3.1.9
   CoA + 7-Methyl-3-oxo-6-octenoyl-CoA <-> Acetyl-CoA + 5-Methylhex-4-enoyl-CoA  (cytosol)
   Genes: NC_009089_1_1085 or NC_009089_1_2769

32. 3-methylcrotonyl-CoA:acetyl-CoA C-acyltransferase (rxn07884_c0), EC 2.3.1.16, 2.3.1.9
   CoA + 5-Methyl-3-oxo-4-hexenoyl-CoA <-> H+ + Acetyl-CoA + Dimethylacryloyl-CoA  (cytosol)
   Genes: NC_009089_1_1085 or NC_009089_1_2769

33. 2-oxobutanoate:ferredoxin 2-oxidoreductase (CoA-propionylating) (rxn05940_c0), EC 1.2.7.1
   CoA + 2-Oxobutyrate + 2 Oxidizedferredoxin -> H+ + CO2 + Propionyl-CoA + 2 Reducedferredoxin  (cytosol)
   Genes: (NC_009089_1_126 or NC_009089_1_2284 or NC_009089_1_2518) and NC_009089_1_127

34. Butyryl-CoA dehydrogenase (Etf complex) (rxn90001_c0), EC 1.3.1.109
   2 NADH + Crotonyl-CoA + 2 Oxidizedferredoxin -> 2 NAD + Butyryl-CoA + 2 Reducedferredoxin  (cytosol)
   Genes: NC_009089_1_1081 or NC_009089_1_1082 or NC_009089_1_1203 or NC_009089_1_413 or NC_009089_1_414 or NC_009089_1_820 or NC_009089_1_821

35. butanal:NAD+ oxidoreductase (CoA-acylating) (rxn00869_c0), EC 1.2.1.57
   NAD + CoA + Butanal <-> H+ + NADH + Butyryl-CoA  (cytosol)
   Genes: NC_009089_1_3079 or NC_009089_1_347

36. butanal:NADP+ oxidoreductase (CoA-acylating) (rxn00870_c0), EC 1.2.1.57
   NADP + CoA + Butanal <-> H+ + NADPH + Butyryl-CoA  (cytosol)
   Genes: NC_009089_1_3079 or NC_009089_1_347

37. Glycerol:NADP+ oxidoreductase (rxn00765_c0), EC 1.1.1.2
   NADP + Glycerol <-> H+ + NADPH + D-Glyceraldehyde  (cytosol)
   Genes: NC_009089_1_1974 or NC_009089_1_3079 or NC_009089_1_3119 or NC_009089_1_347

38. (R)-Mevalonate:NADP+ oxidoreductase (rxn01609_c0), EC 1.1.1.2
   NADPH + Mevaldate -> NADP + Mevalonic acid  (cytosol)
   Genes: NC_009089_1_1974 or NC_009089_1_3079 or NC_009089_1_3119 or NC_009089_1_347

39. indole-3-ethanol:NADP+ oxidoreductase (rxn01939_c0), EC 1.1.1.2
   NADP + Tryptophol <-> H+ + NADPH + Indoleacetaldehyde  (cytosol)
   Genes: NC_009089_1_1974 or NC_009089_1_3079 or NC_009089_1_3119 or NC_009089_1_347

40. (S)-3-Hydroxybutanoyl-CoA hydro-lyase (rxn02167_c0), EC 4.2.1.150
   (S)-3-Hydroxybutyryl-CoA <-> H2O + Crotonyl-CoA  (cytosol)
   Genes: NC_009089_1_1083 or NC_009089_1_816

41. (3R)-3-Hydroxybutanoyl-CoA hydro-lyase (rxn02168_c0), EC 4.2.1.150
   (R)-3-Hydroxybutanoyl-CoA <-> H2O + Crotonyl-CoA  (cytosol)
   Genes: NC_009089_1_1083 or NC_009089_1_816

42. rxn03874 (rxn03874_c0), EC 4.2.1.150
   H2O + H+ + Crotonyl-CoA <-> 3-Hydroxybutanoyl-CoA  (cytosol)
   Genes: NC_009089_1_1083 or NC_009089_1_816

43. rxn02527 (rxn02527_c0), EC 1.1.1.-
   H+ + NADH + Butanal <-> NAD + n-Butanol  (cytosol)
   Genes: NC_009089_1_1974 or NC_009089_1_3079 or NC_009089_1_3119 or NC_009089_1_347

44. rxn02528 (rxn02528_c0), EC 1.1.1.2
   H+ + NADPH + Butanal <-> NADP + n-Butanol  (cytosol)
   Genes: NC_009089_1_1974 or NC_009089_1_3079 or NC_009089_1_3119 or NC_009089_1_347

45. 3alpha,7alpha,24-trihydroxy-5beta-cholestanoyl-CoA:NAD+ oxidoreductase (rxn03287_c0), EC 1.1.1.35
   NAD + 3alpha,7alpha,24-Trihydroxy-5beta-cholestanoyl-CoA <-> H+ + NADH + 3alpha,7alpha-Dihydroxy-5beta-24-oxocholestanoyl-CoA  (cytosol)
   Genes: NC_009089_1_1084

46. acetyl-CoA C-acyltransferase, putative / 3-ketoacyl-CoA thiolase, putative (rxn03288_c0), EC 2.3.1.16, 2.3.1.9
   CoA + 3alpha,7alpha-Dihydroxy-5beta-24-oxocholestanoyl-CoA -> Propionyl-CoA + Chenodeoxyglycocholoyl-CoA  (cytosol)
   Genes: NC_009089_1_1085 or NC_009089_1_2769

47. 3alpha,7alpha,12alpha,24-tetrahydroxy-5beta-cholestanoyl-CoA:NAD+ oxidoreductase (rxn03289_c0), EC 1.1.1.35
   NAD + 3alpha,7alpha,12alpha,24-Tetrahydroxy-5beta-cholestanoyl-CoA <-> H+ + NADH + 3alpha,7alpha,12alpha-Trihydroxy-5beta-24-oxocholestanoyl-CoA  (cytosol)
   Genes: NC_009089_1_1084

48. 3alpha,7alpha,12alpha,24-tetrahydroxy-5beta-cholestanoyl-CoA:NAD+ oxidoreductase (rxn15495_c0), EC 1.1.1.35
   NAD + (24R,25R)-3alpha,7alpha,12alpha,24-Tetrahydroxy-5beta-cholestan-26- oyl-CoA <-> H+ + NADH + 3alpha,7alpha,12alpha-Trihydroxy-5beta-24-oxocholestanoyl-CoA  (cytosol)
   Genes: NC_009089_1_1084

49. 6-Hydroxyhexanoate:NADP+ oxidoreductase (rxn03546_c0), EC 1.1.1.2
   NADP + 6-Hydroxyhexanoate <-> H+ + NADPH + 6-Oxohexanoate  (cytosol)
   Genes: NC_009089_1_1974 or NC_009089_1_3079 or NC_009089_1_3119 or NC_009089_1_347

50. (3S)-3-Hydroxyacyl-CoA:NAD+ oxidoreductase (rxn03860_c0), EC 1.1.1.35
   NAD + (Hydroxymethylphenyl)succinyl-CoA <-> H+ + NADH + Benzoylsuccinyl-CoA  (cytosol)
   Genes: NC_009089_1_1084

51. (S)-3-hydroxyacyl-CoA:NAD+ oxidoreductase (rxn04750_c0), EC 1.1.1.157
   H+ + NADH + 3-Oxoadipyl-CoA -> NAD + (3S)-3-Hydroxyadipyl-CoA  (cytosol)
   Genes: NC_009089_1_1084

52. 3-hydroxy-5-methylhex-4-enoyl-CoA:NAD+ oxidoreductase (rxn07883_c0), EC 1.1.1.35
   NAD + 3-Hydroxy-5-methylhex-4-enoyl-CoA <-> H+ + NADH + 5-Methyl-3-oxo-4-hexenoyl-CoA  (cytosol)
   Genes: NC_009089_1_1084

53. 3-hydroxyacyl-CoA dehydrogenase (3-oxooctadecanoyl-CoA) (rxn08700_c0), EC 1.1.1.35
   NAD + (S)-3-Hydroxyoctadecanoyl-CoA -> H+ + NADH + 3-Oxostearoyl-CoA  (cytosol)
   Genes: NC_009089_1_1084

54. 3-ketoacyl-CoA thiolase (rxn08767_c0), EC 2.3.1.16, 2.3.1.9
   CoA + 3-Oxostearoyl-CoA -> H+ + Acetyl-CoA + Palmitoyl-CoA  (cytosol)
   Genes: NC_009089_1_1085 or NC_009089_1_2769

55. 3-Hydroxy-2-methylpropanoate:NAD+ oxidoreductase (rxn15510_c0), EC 1.1.1.35
   NAD + (2R)-3-hydroxy-2-methylpropanoate <-> H+ + NADH + (2S)-2-methyl-3-oxopropanoate  (cytosol)
   Genes: NC_009089_1_1084